One subsystem of Path2Models BMID000000140810, a genome-scale metabolic model of Vibrio cholerae O1 str. 2010EL-1786: 14 reactions and 10 genes.
The model assigns no subsystems; reactions are grouped by the KEGG pathway of their KEGG reaction, so a group may be only a fragment of its pathway. Arrows are two-way because the pipeline did not curate directions.

1. UDP-N-acetylmuramoyl-L-alanyl-D-glutamyl-meso-2,6-diaminoheptanedioate:D-alanyl-D-alanine ligase(ADP-forming), EC 6.3.2.10, 6.3.2.15
   H(+) + UDP-N-acetylmuramoyl-L-alanyl-D-glutamyl-6-carboxy-L-lysyl-D-alanyl-D-alanine + ADP + phosphate <-> UDP-N-acetylmuramoyl-L-alanyl-D-gamma-glutamyl-meso-2,6-diaminoheptanedioate(4-) + ATP + D-alanyl-D-alanine  (intracellular)
   Genes: Vch1786_I1896

2. D-alanine:D-alanine ligase (ADP-forming), EC 6.3.2.4
   H(+) + D-alanyl-D-alanine + ADP + phosphate <-> 2 D-alanine zwitterion + ATP  (intracellular)
   Genes: Vch1786_II0260

3. UDP-N-acetylmuramoyl-L-alanyl-D-glutamyl-L-lysine:alanyl-D-alanine ligase (ADP-forming), EC 6.3.2.10
   H(+) + ADP + UDP-N-acetyl-alpha-D-muramoyl-L-alanyl-gamma-D-glutamyl-L-lysyl-D-alanyl-D-alanine + phosphate <-> ATP + D-alanyl-D-alanine + UDP-N-acetylmuramoyl-L-alanyl-D-gamma-glutamyl-L-lysine(3-)  (intracellular)
   Genes: Vch1786_I1896

4. UDP-N-acetylmuramoyl-L-alanyl-D-glutamate:(L)-meso-2,6-diaminoheptanedioate gamma-ligase (ADP-forming), EC 6.3.2.13
   H(+) + UDP-N-acetylmuramoyl-L-alanyl-D-gamma-glutamyl-meso-2,6-diaminoheptanedioate(4-) + ADP + phosphate <-> ATP + meso-2,6-diaminopimelic acid dizwitterion + UDP-N-acetylmuramoyl-L-alanyl-D-glutamate(4-)  (intracellular)
   Genes: Vch1786_I1897

5. UDP-N-acetylmuramoyl-L-alanine:D-glutamate ligase(ADP-forming), EC 6.3.2.9
   H(+) + ADP + phosphate + UDP-N-acetylmuramoyl-L-alanyl-D-glutamate(4-) <-> UDP-N-acetylmuramoyl-L-alaninate(3-) + ATP + D-glutamate  (intracellular)
   Genes: Vch1786_I1894

6. UDP-N-acetylmuramate:L-alanine ligase (ADP-forming), EC 6.3.2.8
   H(+) + UDP-N-acetylmuramoyl-L-alaninate(3-) + ADP + phosphate <-> ATP + L-alanine zwitterion + UDP-N-acetyl-alpha-D-muramate  (intracellular)
   Genes: Vch1786_I1891

7. UDP-N-acetylmuramate:NADP+ oxidoreductase, EC 1.1.1.158
   H(+) + NADH(2-) + UDP-N-acetyl-3-O-(1-carboxylatovinyl)-alpha-D-glucosamine <-> UDP-N-acetyl-alpha-D-muramate + NAD(+)  (intracellular)
   Genes: Vch1786_I2607

8. UDP-N-acetylmuramate:NADP+ oxidoreductase, EC 1.1.1.158
   H(+) + UDP-N-acetyl-3-O-(1-carboxylatovinyl)-alpha-D-glucosamine + NADPH <-> NADP(+) + UDP-N-acetyl-alpha-D-muramate  (intracellular)
   Genes: Vch1786_I2607

9. undecaprenyl-diphosphate phosphohydrolase, EC 3.6.1.27
   H2O + Undecaprenyl diphosphate <-> H(+) + ditrans,octacis-undecaprenyl phosphate + phosphate  (intracellular)
   Genes: Vch1786_I2832

10. UDPMurAc(oyl-L-Ala-D-gamma-Glu-L-Lys-D-Ala-D-Ala):undecaprenyl-phosphate phospho-N-acetylmuramoyl-pentapeptide-transferase, EC 2.7.8.13
   undecaprenyldiphosphonato-N-acetylmuramoyl-L-alanyl-D-gamma-glutamyl-L-lysyl-D-alanyl-D-alanine + UMP(2-) <-> UDP-N-acetyl-alpha-D-muramoyl-L-alanyl-gamma-D-glutamyl-L-lysyl-D-alanyl-D-alanine + ditrans,octacis-undecaprenyl phosphate  (intracellular)
   Genes: Vch1786_I1895

11. UDP-N-acetylmuramoyl-L-alanyl-gamma-D-glutamyl-meso-2,6-diaminopimeloyl-D-alanyl-D-alanine:undecaprenyl-phosphate phospho-N-acetylmuramoyl-pentapeptide-transferase, EC 2.7.8.13
   UDP-N-acetylmuramoyl-L-alanyl-D-glutamyl-6-carboxy-L-lysyl-D-alanyl-D-alanine + ditrans,octacis-undecaprenyl phosphate <-> N-acetylmuramoyl-L-alanyl-D-glutamyl-meso-2,6-diaminopimelyl-D-alanyl-D-alanine-diphosphoundecaprenol + UMP(2-)  (intracellular)
   Genes: Vch1786_I1895

12. UDP-N-acetyl-D-glucosamine:undecaprenyl-diphospho-N-acetylmuramoyl-L-alanyl-gamma-D-glutamyl-meso-2,6-diaminopimeloyl-D-alanyl-D-alanine 4-beta-N-acetylglucosaminlytransferase, EC 2.4.1.227
   H(+) + N-acetylmuramoyl-L-alanyl-D-glutamyl-meso-2,6-diaminopimelyl-D-alanyl-D-alanine-diphosphoundecaprenyl-N-acetylglucosamine + UDP <-> N-acetylmuramoyl-L-alanyl-D-glutamyl-meso-2,6-diaminopimelyl-D-alanyl-D-alanine-diphosphoundecaprenol + UDP-N-acetyl-alpha-D-glucosamine(2-)  (intracellular)
   Genes: Vch1786_I1892

13. Phosphoenolpyruvate:UDP-N-acetyl-D-glucosamine 1-carboxyvinyl-transferase, EC 2.5.1.7
   UDP-N-acetyl-alpha-D-glucosamine(2-) + phosphoenolpyruvate <-> UDP-N-acetyl-3-O-(1-carboxylatovinyl)-alpha-D-glucosamine + phosphate  (intracellular)
   Genes: Vch1786_I2010

14. UDP-N-acetyl-D-glucosamine:N-acetyl-alpha-D-muramyl(oyl-L-Ala-gamma-D-Glu-L-Lys-D-Ala-D-Ala)-diphosphoundecaprenol 4-beta-N-acetylglucosaminlytransferase, EC 2.4.1.227
   H(+) + undecaprenyldiphosphonato-N-acetyl-(N-acetylglucosaminyl)muramoyl-L-alanyl-gamma-D-glutamyl-L-lysyl-D-alanyl-D-alanine + UDP <-> undecaprenyldiphosphonato-N-acetylmuramoyl-L-alanyl-D-gamma-glutamyl-L-lysyl-D-alanyl-D-alanine + UDP-N-acetyl-alpha-D-glucosamine(2-)  (intracellular)
   Genes: Vch1786_I1892

Subsystem: Peptidoglycan biosynthesis